Pathway: Fatty acid metabolism - Christiangramia salexigens
KEGG pathway grl01212
Organism: Christiangramia salexigens (Prokaryotes > Bacteria > Bacteroidota > Christiangramia)
Genes are placed on KEGG's reference pathway by orthology. The organism may not use every step.
Class: Pathway map

Fatty acid biosynthesis, elongation (module M00083, complete in this genome):
1. Acetyl-[acyl-carrier protein] + Malonyl-[acyl-carrier protein] => Acetoacetyl-[acp]. Acetyl-[acyl-carrier protein] + Malonyl-[acyl-carrier protein] <=> Acetoacetyl-[acp] + CO2 + Acyl-carrier protein (R04355, EC 2.3.1.179, 2.3.1.41). Catalysed by 3-oxoacyl-[acyl-carrier-protein] synthase I: LPB144_03365, LPB144_03635; 3-oxoacyl-[acyl-carrier-protein] synthase II: LPB144_10090.
2. Acetoacetyl-[acp] => (3R)-3-Hydroxybutanoyl-[acyl-carrier protein]. (3R)-3-Hydroxybutanoyl-[acyl-carrier protein] + NADP+ <=> Acetoacetyl-[acp] + NADPH + H+ (R04533, EC 1.1.1.100). Catalysed by 3-oxoacyl-[acyl-carrier protein] reductase: LPB144_03180, LPB144_03345, LPB144_03910.
3. (3R)-3-Hydroxybutanoyl-[acyl-carrier protein] => But-2-enoyl-[acyl-carrier protein]. (3R)-3-Hydroxybutanoyl-[acyl-carrier protein] <=> But-2-enoyl-[acyl-carrier protein] + H2O (R04428, EC 4.2.1.59). Catalysed by 3-hydroxyacyl-[acyl-carrier-protein] dehydratase: LPB144_03400, LPB144_03630; UDP-3-O-[3-hydroxymyristoyl] N-acetylglucosamine deacetylase / 3-hydroxyacyl-[acyl-carrier-protein] dehydratase: LPB144_03150.
4. But-2-enoyl-[acyl-carrier protein] => Butyryl-[acp]. Butyryl-[acp] + NAD+ <=> But-2-enoyl-[acyl-carrier protein] + NADH + H+ (R04429, EC 1.3.1.9). Catalysed by enoyl-[acyl-carrier protein] reductase I: LPB144_00590; enoyl-[acyl-carrier protein] reductase II: LPB144_05725. Alternatively: Butyryl-[acp] + NADP+ <=> But-2-enoyl-[acyl-carrier protein] + NADPH + H+ (R04430, EC 1.3.1.10, 1.3.1.104). Catalysed by enoyl-[acyl-carrier protein] reductase I: LPB144_00590; enoyl-[acyl-carrier protein] reductase III: LPB144_03625.
5. Butyryl-[acp] + Malonyl-[acyl-carrier protein] => 3-Oxohexanoyl-[acp]. Butyryl-[acp] + Malonyl-[acyl-carrier protein] <=> 3-Oxohexanoyl-[acp] + CO2 + Acyl-carrier protein (R04952, EC 2.3.1.179, 2.3.1.41). Catalysed by 3-oxoacyl-[acyl-carrier-protein] synthase I: LPB144_03365, LPB144_03635; 3-oxoacyl-[acyl-carrier-protein] synthase II: LPB144_10090.
6. 3-Oxohexanoyl-[acp] => (3R)-3-Hydroxyhexanoyl-[acyl-carrier protein]. (3R)-3-Hydroxyhexanoyl-[acyl-carrier protein] + NADP+ <=> 3-Oxohexanoyl-[acp] + NADPH + H+ (R04953, EC 1.1.1.100). Catalysed by 3-oxoacyl-[acyl-carrier protein] reductase: LPB144_03180, LPB144_03345, LPB144_03910.
7. (3R)-3-Hydroxyhexanoyl-[acyl-carrier protein] => trans-Hex-2-enoyl-[acp]. (3R)-3-Hydroxyhexanoyl-[acyl-carrier protein] <=> trans-Hex-2-enoyl-[acp] + H2O (R04954, EC 4.2.1.59). Catalysed by 3-hydroxyacyl-[acyl-carrier-protein] dehydratase: LPB144_03400, LPB144_03630; UDP-3-O-[3-hydroxymyristoyl] N-acetylglucosamine deacetylase / 3-hydroxyacyl-[acyl-carrier-protein] dehydratase: LPB144_03150.
8. trans-Hex-2-enoyl-[acp] => Hexanoyl-[acp]. Hexanoyl-[acp] + NAD+ <=> trans-Hex-2-enoyl-[acp] + NADH + H+ (R04955, EC 1.3.1.9). Catalysed by enoyl-[acyl-carrier protein] reductase I: LPB144_00590; enoyl-[acyl-carrier protein] reductase II: LPB144_05725. Alternatively: Hexanoyl-[acp] + NADP+ <=> trans-Hex-2-enoyl-[acp] + NADPH + H+ (R04956, EC 1.3.1.10, 1.3.1.104). Catalysed by enoyl-[acyl-carrier protein] reductase I: LPB144_00590; enoyl-[acyl-carrier protein] reductase III: LPB144_03625.
9. Hexanoyl-[acp] + Malonyl-[acyl-carrier protein] => 3-Oxooctanoyl-[acp]. Hexanoyl-[acp] + Malonyl-[acyl-carrier protein] <=> 3-Oxooctanoyl-[acp] + CO2 + Acyl-carrier protein (R04957, EC 2.3.1.179, 2.3.1.41). Catalysed by 3-oxoacyl-[acyl-carrier-protein] synthase I: LPB144_03365, LPB144_03635; 3-oxoacyl-[acyl-carrier-protein] synthase II: LPB144_10090.
10. 3-Oxooctanoyl-[acp] => (3R)-3-Hydroxyoctanoyl-[acyl-carrier protein]. (3R)-3-Hydroxyoctanoyl-[acyl-carrier protein] + NADP+ <=> 3-Oxooctanoyl-[acp] + NADPH + H+ (R04536, EC 1.1.1.100). Catalysed by 3-oxoacyl-[acyl-carrier protein] reductase: LPB144_03180, LPB144_03345, LPB144_03910.
11. (3R)-3-Hydroxyoctanoyl-[acyl-carrier protein] => trans-Oct-2-enoyl-[acp]. (3R)-3-Hydroxyoctanoyl-[acyl-carrier protein] <=> trans-Oct-2-enoyl-[acp] + H2O (R04537, EC 4.2.1.59). Catalysed by 3-hydroxyacyl-[acyl-carrier-protein] dehydratase: LPB144_03400, LPB144_03630; UDP-3-O-[3-hydroxymyristoyl] N-acetylglucosamine deacetylase / 3-hydroxyacyl-[acyl-carrier-protein] dehydratase: LPB144_03150.
12. trans-Oct-2-enoyl-[acp] => Octanoyl-[acp]. Octanoyl-[acp] + NAD+ <=> trans-Oct-2-enoyl-[acp] + NADH + H+ (R04958, EC 1.3.1.9). Catalysed by enoyl-[acyl-carrier protein] reductase I: LPB144_00590; enoyl-[acyl-carrier protein] reductase II: LPB144_05725. Alternatively: Octanoyl-[acp] + NADP+ <=> trans-Oct-2-enoyl-[acp] + NADPH + H+ (R04959, EC 1.3.1.10, 1.3.1.104). Catalysed by enoyl-[acyl-carrier protein] reductase I: LPB144_00590; enoyl-[acyl-carrier protein] reductase III: LPB144_03625.
13. Octanoyl-[acp] + Malonyl-[acyl-carrier protein] => 3-Oxodecanoyl-[acp]. Octanoyl-[acp] + Malonyl-[acyl-carrier protein] <=> 3-Oxodecanoyl-[acp] + CO2 + Acyl-carrier protein (R04960, EC 2.3.1.179, 2.3.1.41). Catalysed by 3-oxoacyl-[acyl-carrier-protein] synthase I: LPB144_03365, LPB144_03635; 3-oxoacyl-[acyl-carrier-protein] synthase II: LPB144_10090.
14. 3-Oxodecanoyl-[acp] => (3R)-3-Hydroxydecanoyl-[acyl-carrier protein]. (3R)-3-Hydroxydecanoyl-[acyl-carrier protein] + NADP+ <=> 3-Oxodecanoyl-[acp] + NADPH (R04534, EC 1.1.1.100). Catalysed by 3-oxoacyl-[acyl-carrier protein] reductase: LPB144_03180, LPB144_03345, LPB144_03910.
15. (3R)-3-Hydroxydecanoyl-[acyl-carrier protein] => trans-Dec-2-enoyl-[acp]. (3R)-3-Hydroxydecanoyl-[acyl-carrier protein] <=> trans-Dec-2-enoyl-[acp] + H2O (R04535, EC 4.2.1.59). Catalysed by 3-hydroxyacyl-[acyl-carrier-protein] dehydratase: LPB144_03400, LPB144_03630; UDP-3-O-[3-hydroxymyristoyl] N-acetylglucosamine deacetylase / 3-hydroxyacyl-[acyl-carrier-protein] dehydratase: LPB144_03150.
16. trans-Dec-2-enoyl-[acp] => Decanoyl-[acp]. Decanoyl-[acp] + NAD+ <=> trans-Dec-2-enoyl-[acp] + NADH + H+ (R04961, EC 1.3.1.9). Catalysed by enoyl-[acyl-carrier protein] reductase I: LPB144_00590; enoyl-[acyl-carrier protein] reductase II: LPB144_05725. Alternatively: Decanoyl-[acp] + NADP+ <=> trans-Dec-2-enoyl-[acp] + NADPH + H+ (R04962, EC 1.3.1.10, 1.3.1.104). Catalysed by enoyl-[acyl-carrier protein] reductase I: LPB144_00590; enoyl-[acyl-carrier protein] reductase III: LPB144_03625.
17. Decanoyl-[acp] + Malonyl-[acyl-carrier protein] => 3-Oxododecanoyl-[acp]. Decanoyl-[acp] + Malonyl-[acyl-carrier protein] <=> 3-Oxododecanoyl-[acp] + CO2 + Acyl-carrier protein (R04963, EC 2.3.1.179, 2.3.1.41). Catalysed by 3-oxoacyl-[acyl-carrier-protein] synthase I: LPB144_03365, LPB144_03635; 3-oxoacyl-[acyl-carrier-protein] synthase II: LPB144_10090.
18. 3-Oxododecanoyl-[acp] => (3R)-3-Hydroxydodecanoyl-[acyl-carrier protein]. (3R)-3-Hydroxydodecanoyl-[acyl-carrier protein] + NADP+ <=> 3-Oxododecanoyl-[acp] + NADPH + H+ (R04964, EC 1.1.1.100). Catalysed by 3-oxoacyl-[acyl-carrier protein] reductase: LPB144_03180, LPB144_03345, LPB144_03910.
19. (3R)-3-Hydroxydodecanoyl-[acyl-carrier protein] => trans-Dodec-2-enoyl-[acp]. (3R)-3-Hydroxydodecanoyl-[acyl-carrier protein] <=> trans-Dodec-2-enoyl-[acp] + H2O (R04965, EC 4.2.1.59). Catalysed by 3-hydroxyacyl-[acyl-carrier-protein] dehydratase: LPB144_03400, LPB144_03630; UDP-3-O-[3-hydroxymyristoyl] N-acetylglucosamine deacetylase / 3-hydroxyacyl-[acyl-carrier-protein] dehydratase: LPB144_03150.
20. trans-Dodec-2-enoyl-[acp] => Dodecanoyl-[acyl-carrier protein]. Dodecanoyl-[acyl-carrier protein] + NAD+ <=> trans-Dodec-2-enoyl-[acp] + NADH + H+ (R04724, EC 1.3.1.9). Catalysed by enoyl-[acyl-carrier protein] reductase I: LPB144_00590; enoyl-[acyl-carrier protein] reductase II: LPB144_05725. Alternatively: Dodecanoyl-[acyl-carrier protein] + NADP+ <=> trans-Dodec-2-enoyl-[acp] + NADPH + H+ (R04725, EC 1.3.1.10, 1.3.1.104). Catalysed by enoyl-[acyl-carrier protein] reductase I: LPB144_00590; enoyl-[acyl-carrier protein] reductase III: LPB144_03625.
21. Dodecanoyl-[acyl-carrier protein] + Malonyl-[acyl-carrier protein] => 3-Oxotetradecanoyl-[acp]. Dodecanoyl-[acyl-carrier protein] + Malonyl-[acyl-carrier protein] <=> 3-Oxotetradecanoyl-[acp] + CO2 + Acyl-carrier protein (R04726, EC 2.3.1.179, 2.3.1.41). Catalysed by 3-oxoacyl-[acyl-carrier-protein] synthase I: LPB144_03365, LPB144_03635; 3-oxoacyl-[acyl-carrier-protein] synthase II: LPB144_10090.
22. 3-Oxotetradecanoyl-[acp] => (3R)-3-Hydroxytetradecanoyl-[acyl-carrier protein]. (3R)-3-Hydroxytetradecanoyl-[acyl-carrier protein] + NADP+ <=> 3-Oxotetradecanoyl-[acp] + NADPH + H+ (R04566, EC 1.1.1.100). Catalysed by 3-oxoacyl-[acyl-carrier protein] reductase: LPB144_03180, LPB144_03345, LPB144_03910.
23. (3R)-3-Hydroxytetradecanoyl-[acyl-carrier protein] => trans-Tetradec-2-enoyl-[acp]. (3R)-3-Hydroxytetradecanoyl-[acyl-carrier protein] <=> trans-Tetradec-2-enoyl-[acp] + H2O (R04568, EC 4.2.1.59). Catalysed by 3-hydroxyacyl-[acyl-carrier-protein] dehydratase: LPB144_03400, LPB144_03630; UDP-3-O-[3-hydroxymyristoyl] N-acetylglucosamine deacetylase / 3-hydroxyacyl-[acyl-carrier-protein] dehydratase: LPB144_03150.
24. trans-Tetradec-2-enoyl-[acp] => Tetradecanoyl-[acp]. Tetradecanoyl-[acp] + NAD+ <=> trans-Tetradec-2-enoyl-[acp] + NADH + H+ (R04966, EC 1.3.1.9). Catalysed by enoyl-[acyl-carrier protein] reductase I: LPB144_00590; enoyl-[acyl-carrier protein] reductase II: LPB144_05725. Alternatively: Tetradecanoyl-[acp] + NADP+ <=> trans-Tetradec-2-enoyl-[acp] + NADPH + H+ (R04967, EC 1.3.1.10, 1.3.1.104). Catalysed by enoyl-[acyl-carrier protein] reductase I: LPB144_00590; enoyl-[acyl-carrier protein] reductase III: LPB144_03625.
25. Tetradecanoyl-[acp] + Malonyl-[acyl-carrier protein] => 3-Oxohexadecanoyl-[acp]. Tetradecanoyl-[acp] + Malonyl-[acyl-carrier protein] <=> 3-Oxohexadecanoyl-[acp] + CO2 + Acyl-carrier protein (R04968, EC 2.3.1.179, 2.3.1.41). Catalysed by 3-oxoacyl-[acyl-carrier-protein] synthase I: LPB144_03365, LPB144_03635; 3-oxoacyl-[acyl-carrier-protein] synthase II: LPB144_10090.
26. 3-Oxohexadecanoyl-[acp] => (3R)-3-Hydroxypalmitoyl-[acyl-carrier protein]. (3R)-3-Hydroxypalmitoyl-[acyl-carrier protein] + NADP+ <=> 3-Oxohexadecanoyl-[acp] + NADPH + H+ (R04543, EC 1.1.1.100). Catalysed by 3-oxoacyl-[acyl-carrier protein] reductase: LPB144_03180, LPB144_03345, LPB144_03910.
27. (3R)-3-Hydroxypalmitoyl-[acyl-carrier protein] => trans-Hexadec-2-enoyl-[acp]. (3R)-3-Hydroxypalmitoyl-[acyl-carrier protein] <=> trans-Hexadec-2-enoyl-[acp] + H2O (R04544, EC 4.2.1.59). Catalysed by 3-hydroxyacyl-[acyl-carrier-protein] dehydratase: LPB144_03400, LPB144_03630; UDP-3-O-[3-hydroxymyristoyl] N-acetylglucosamine deacetylase / 3-hydroxyacyl-[acyl-carrier-protein] dehydratase: LPB144_03150.
28. trans-Hexadec-2-enoyl-[acp] => Hexadecanoyl-[acp]. Hexadecanoyl-[acp] + NAD+ <=> trans-Hexadec-2-enoyl-[acp] + NADH + H+ (R04969, EC 1.3.1.9). Catalysed by enoyl-[acyl-carrier protein] reductase I: LPB144_00590; enoyl-[acyl-carrier protein] reductase II: LPB144_05725. Alternatively: Hexadecanoyl-[acp] + NADP+ <=> trans-Hexadec-2-enoyl-[acp] + NADPH + H+ (R04970, EC 1.3.1.10, 1.3.1.104). Catalysed by enoyl-[acyl-carrier protein] reductase I: LPB144_00590; enoyl-[acyl-carrier protein] reductase III: LPB144_03625.

Fatty acid biosynthesis, initiation (module M00082, complete in this genome):
1. Acetyl-CoA => Malonyl-CoA. ATP + Acetyl-CoA + HCO3- <=> ADP + Orthophosphate + Malonyl-CoA (R00742, EC 6.4.1.2). Catalysed by acetyl-CoA carboxylase, biotin carboxylase subunit: LPB144_10255; acetyl-CoA carboxylase carboxyl transferase subunit alpha: LPB144_00335; acetyl-CoA carboxylase carboxyl transferase subunit beta: LPB144_07320; acetyl-CoA carboxylase biotin carboxyl carrier protein: LPB144_10260.
2. Malonyl-CoA => Malonyl-[acyl-carrier protein]. Malonyl-CoA + Acyl-carrier protein <=> CoA + Malonyl-[acyl-carrier protein] (R01626, EC 2.3.1.39). Catalysed by [acyl-carrier-protein] S-malonyltransferase: LPB144_07825.
3. From the substrate of step 1: Acetyl-CoA => Acetyl-[acyl-carrier protein]. Reaction R01624. No gene is listed for this step.
4. Acetyl-[acyl-carrier protein] + Malonyl-[acyl-carrier protein] => Acetoacetyl-[acp]. Reaction R04355 (LPB144_03365, LPB144_03635, LPB144_10090), as in step 1 of module M00083.
Alternative to steps 3-4: Acetyl-CoA + Malonyl-[acyl-carrier protein] => Acetoacetyl-[acp]. Acetyl-CoA + Malonyl-[acyl-carrier protein] <=> Acetoacetyl-[acp] + CoA + CO2 (R10707, EC 2.3.1.180). Catalysed by 3-oxoacyl-[acyl-carrier-protein] synthase III: LPB144_06205, LPB144_10265, LPB144_12265.

Further reactions:
(S)-3-Hydroxyhexadecanoyl-CoA <=> 3-Oxopalmitoyl-CoA. (S)-3-Hydroxyhexadecanoyl-CoA + NAD+ <=> 3-Oxopalmitoyl-CoA + NADH + H+ (R04737, EC 1.1.1.35). Catalysed by 3-hydroxyacyl-CoA dehydrogenase: LPB144_04630.
3-Oxopalmitoyl-CoA <=> Tetradecanoyl-CoA + Acetyl-CoA. Tetradecanoyl-CoA + Acetyl-CoA <=> CoA + 3-Oxopalmitoyl-CoA (R03991, EC 2.3.1.16). Catalysed by acetyl-CoA acyltransferase: LPB144_04635.
(S)-3-Hydroxytetradecanoyl-CoA <=> 3-Oxotetradecanoyl-CoA. (S)-3-Hydroxytetradecanoyl-CoA + NAD+ <=> 3-Oxotetradecanoyl-CoA + NADH (R04739, EC 1.1.1.35). Catalysed by 3-hydroxyacyl-CoA dehydrogenase: LPB144_04630.
3-Oxotetradecanoyl-CoA <=> Lauroyl-CoA + Acetyl-CoA. Lauroyl-CoA + Acetyl-CoA <=> CoA + 3-Oxotetradecanoyl-CoA (R03858, EC 2.3.1.16). Catalysed by acetyl-CoA acyltransferase: LPB144_04635.
(S)-3-Hydroxydodecanoyl-CoA <=> 3-Oxododecanoyl-CoA. (S)-3-Hydroxydodecanoyl-CoA + NAD+ <=> 3-Oxododecanoyl-CoA + NADH + H+ (R04741, EC 1.1.1.35). Catalysed by 3-hydroxyacyl-CoA dehydrogenase: LPB144_04630.
3-Oxododecanoyl-CoA <=> Decanoyl-CoA + Acetyl-CoA. Decanoyl-CoA + Acetyl-CoA <=> CoA + 3-Oxododecanoyl-CoA (R04742, EC 2.3.1.16). Catalysed by acetyl-CoA acyltransferase: LPB144_04635.
(S)-Hydroxydecanoyl-CoA <=> 3-Oxodecanoyl-CoA. (S)-Hydroxydecanoyl-CoA + NAD+ <=> 3-Oxodecanoyl-CoA + NADH + H+ (R04743, EC 1.1.1.35). Catalysed by 3-hydroxyacyl-CoA dehydrogenase: LPB144_04630.
3-Oxodecanoyl-CoA <=> Octanoyl-CoA + Acetyl-CoA. Octanoyl-CoA + Acetyl-CoA <=> CoA + 3-Oxodecanoyl-CoA (R03778, EC 2.3.1.16). Catalysed by acetyl-CoA acyltransferase: LPB144_04635.
(S)-3-Hydroxyoctanoyl-CoA <=> 3-Oxooctanoyl-CoA. (S)-3-Hydroxyoctanoyl-CoA + NAD+ <=> 3-Oxooctanoyl-CoA + NADH + H+ (R04745, EC 1.1.1.35). Catalysed by 3-hydroxyacyl-CoA dehydrogenase: LPB144_04630.
3-Oxooctanoyl-CoA <=> Hexanoyl-CoA + Acetyl-CoA. Hexanoyl-CoA + Acetyl-CoA <=> CoA + 3-Oxooctanoyl-CoA (R04747, EC 2.3.1.16). Catalysed by acetyl-CoA acyltransferase: LPB144_04635.
(S)-Hydroxyhexanoyl-CoA <=> 3-Oxohexanoyl-CoA. (S)-Hydroxyhexanoyl-CoA + NAD+ <=> 3-Oxohexanoyl-CoA + NADH + H+ (R04748, EC 1.1.1.35). Catalysed by 3-hydroxyacyl-CoA dehydrogenase: LPB144_04630.
3-Oxohexanoyl-CoA <=> Butanoyl-CoA + Acetyl-CoA. Acetyl-CoA + Butanoyl-CoA <=> CoA + 3-Oxohexanoyl-CoA (R01177, EC 2.3.1.16, 2.3.1.9). Catalysed by acetyl-CoA C-acetyltransferase: LPB144_03990; acetyl-CoA acyltransferase: LPB144_04635.
(S)-3-Hydroxybutanoyl-CoA <=> Acetoacetyl-CoA. (S)-3-Hydroxybutanoyl-CoA + NAD+ <=> Acetoacetyl-CoA + NADH + H+ (R01975, EC 1.1.1.35). Catalysed by 3-hydroxyacyl-CoA dehydrogenase: LPB144_04630.
Acetoacetyl-CoA <=> Acetyl-CoA. 2 Acetyl-CoA <=> CoA + Acetoacetyl-CoA (R00238, EC 2.3.1.16, 2.3.1.9). Catalysed by acetyl-CoA C-acetyltransferase: LPB144_03990; acetyl-CoA acyltransferase: LPB144_04635.
Hexadecanoic acid => Palmitoyl-CoA. ATP + Hexadecanoic acid + CoA <=> AMP + Palmitoyl-CoA + Diphosphate (R01280, EC 6.2.1.3). Catalysed by long-chain-fatty-acid---CoA ligase: LPB144_04620.
Hexadecanoyl-[acp] => 3-Oxostearoyl-[acp]. Hexadecanoyl-[acp] + Malonyl-[acyl-carrier protein] <=> 3-Oxostearoyl-[acp] + Acyl-carrier protein + CO2 (R07762, EC 2.3.1.179, 2.3.1.41). Catalysed by 3-oxoacyl-[acyl-carrier-protein] synthase I: LPB144_03365, LPB144_03635; 3-oxoacyl-[acyl-carrier-protein] synthase II: LPB144_10090.
3-Oxostearoyl-[acp] => (3R)-3-Hydroxyoctadecanoyl-[acyl-carrier protein]. 3-Oxostearoyl-[acp] + NADPH + H+ <=> (3R)-3-Hydroxyoctadecanoyl-[acyl-carrier protein] + NADP+ (R07763, EC 1.1.1.100). Catalysed by 3-oxoacyl-[acyl-carrier protein] reductase: LPB144_03180, LPB144_03345, LPB144_03910.
(3R)-3-Hydroxyoctadecanoyl-[acyl-carrier protein] => (2E)-Octadecenoyl-[acp]. (3R)-3-Hydroxyoctadecanoyl-[acyl-carrier protein] <=> (2E)-Octadecenoyl-[acp] + H2O (R07764, EC 2.3.1.-, 4.2.1.-). Catalysed by 3-hydroxyacyl-[acyl-carrier-protein] dehydratase: LPB144_03400, LPB144_03630.
(2E)-Octadecenoyl-[acp] => Octadecanoyl-[acyl-carrier protein]. (2E)-Octadecenoyl-[acp] + NADH + H+ <=> Octadecanoyl-[acyl-carrier protein] + NAD+ (R07765, EC 1.3.1.9). Catalysed by enoyl-[acyl-carrier protein] reductase I: LPB144_00590; enoyl-[acyl-carrier protein] reductase II: LPB144_05725.
Links Octadecanoyl-[acyl-carrier protein] and Oleoyl-[acyl-carrier protein]. Octadecanoyl-[acyl-carrier protein] + 2 Reduced ferredoxin + Oxygen + 2 H+ <=> Oleoyl-[acyl-carrier protein] + 2 Oxidized ferredoxin + 2 H2O (R03370, EC 1.14.19.2). Catalysed by acyl-[acyl-carrier protein] desaturase: LPB144_10025.

Modules complete in this genome:
beta-Oxidation, acyl-CoA synthesis (M00086)
Fatty acid biosynthesis, initiation (M00082)
Fatty acid biosynthesis, elongation (M00083)
